One subsystem of Lactobacillus rhamnosus strain 784_LRHA (Tjmoutinho/Lactobacillus), a genome-scale metabolic model of Lacticaseibacillus rhamnosus: 112 reactions and 121 genes (part 2 of 2).
The model file names no subsystems; reactions are grouped by the subsystem or pathway that their identifiers have in BiGG, VMH, KEGG or MetaCyc, so a group may be only a fragment of its pathway.

reaction | equation | compartment | EC | gene rule | PMID
riboflavin transport in via proton symport | H+ [extracellular] + Riboflavin [extracellular] <=> H+ [cytosol] + Riboflavin [cytosol] | several | - | 47715__SBML_DOTpSBML_DOT__peg_._559 | -
ATP phosphohydrolase (disaccharide-importing) | H2O [cytosol] + ATP [cytosol] + Amylotriose [extracellular] => ADP [cytosol] + Phosphate [cytosol] + H+ [cytosol] + Amylotriose [cytosol] | several | 3.6.3.18 | 47715__SBML_DOTpSBML_DOT__peg_._511 | -
D-alanine transport via proton symport | H+ [extracellular] + D-Alanine [extracellular] <=> H+ [cytosol] + D-Alanine [cytosol] | several | 2.A.3.1.- | 47715__SBML_DOTpSBML_DOT__peg_._2131 or 47715__SBML_DOTpSBML_DOT__peg_._2131 | -
monosaccharide-transporting ATPase | H2O [cytosol] + ATP [cytosol] + Thyminose [extracellular] => ADP [cytosol] + Phosphate [cytosol] + H+ [cytosol] + Thyminose [cytosol] | several | 3.6.3.17 | 47715__SBML_DOTpSBML_DOT__peg_._2230 and 47715__SBML_DOTpSBML_DOT__peg_._2231 and 47715__SBML_DOTpSBML_DOT__peg_._2232 | -
Maltose-ABC transport | H2O [cytosol] + ATP [cytosol] + Maltose [extracellular] => ADP [cytosol] + Phosphate [cytosol] + H+ [cytosol] + Maltose [cytosol] | several | 3.6.3.18, 3.6.3.19, 3.A.1.1.- | 47715__SBML_DOTpSBML_DOT__peg_._511 | -
Isethionate transport via ABC system | H2O [cytosol] + ATP [cytosol] + Isethionate [extracellular] => ADP [cytosol] + Phosphate [cytosol] + H+ [cytosol] + Isethionate [cytosol] | several | - | 47715__SBML_DOTpSBML_DOT__peg_._2347 | -
butanesulfonate transport via ABC system | H2O [cytosol] + ATP [cytosol] + butanesulfonate [extracellular] => ADP [cytosol] + Phosphate [cytosol] + H+ [cytosol] + butanesulfonate [cytosol] | several | - | 47715__SBML_DOTpSBML_DOT__peg_._2347 | -
L-lysine reversible transport via proton symport | L-Lysine [extracellular] + H+ [extracellular] <=> L-Lysine [cytosol] + H+ [cytosol] | several | - | 47715__SBML_DOTpSBML_DOT__peg_._1288 or 47715__SBML_DOTpSBML_DOT__peg_._23 | -
Glycine betaine transport via ABC system | H2O [cytosol] + ATP [cytosol] + BET [extracellular] => ADP [cytosol] + Phosphate [cytosol] + H+ [cytosol] + BET [cytosol] | several | 3.A.1.12.- | ((47715__SBML_DOTpSBML_DOT__peg_._1707 or 47715__SBML_DOTpSBML_DOT__peg_._929) and (47715__SBML_DOTpSBML_DOT__peg_._1707 or 47715__SBML_DOTpSBML_DOT__peg_._930) and (47715__SBML_DOTpSBML_DOT__peg_._1708 or 47715__SBML_DOTpSBML_DOT__peg_._927 or 47715__SBML_DOTpSBML_DOT__peg_._928)) or (47715__SBML_DOTpSBML_DOT__peg_._1708 or 47715__SBML_DOTpSBML_DOT__peg_._927 or 47715__SBML_DOTpSBML_DOT__peg_._928) | -
Gly-Try ABC transporters | H2O [cytosol] + ATP [cytosol] + Gly-Tyr [extracellular] => ADP [cytosol] + Phosphate [cytosol] + H+ [cytosol] + Gly-Tyr [cytosol] | several | 3.A.1.5.- | (47715__SBML_DOTpSBML_DOT__peg_._1318 or 47715__SBML_DOTpSBML_DOT__peg_._1990 or 47715__SBML_DOTpSBML_DOT__peg_._2708) or (47715__SBML_DOTpSBML_DOT__peg_._1315 or 47715__SBML_DOTpSBML_DOT__peg_._1988 or 47715__SBML_DOTpSBML_DOT__peg_._2706) or (47715__SBML_DOTpSBML_DOT__peg_._1317 or 47715__SBML_DOTpSBML_DOT__peg_._1989 or 47715__SBML_DOTpSBML_DOT__peg_._2709) or (47715__SBML_DOTpSBML_DOT__peg_._1986 or 47715__SBML_DOTpSBML_DOT__peg_._2209 or 47715__SBML_DOTpSBML_DOT__peg_._2705 or 47715__SBML_DOTpSBML_DOT__peg_._294 or 47715__SBML_DOTpSBML_DOT__peg_._741 or 47715__SBML_DOTpSBML_DOT__peg_._999) | -
ATP phosphohydrolase (ferric-ion-transporting) | H2O [cytosol] + ATP [cytosol] + fe3 [extracellular] => ADP [cytosol] + Phosphate [cytosol] + H+ [cytosol] + fe3 [cytosol] | several | 3.6.3.30, 7.2.2.e | - | -
Proton sodium antiport | H+ [cytosol] + Na+ [extracellular] <=> H+ [extracellular] + Na+ [cytosol] | several | - | 47715__SBML_DOTpSBML_DOT__peg_._1095 or 47715__SBML_DOTpSBML_DOT__peg_._1119 or 47715__SBML_DOTpSBML_DOT__peg_._1119 | -
manganese transport in via proton symport | Mn2+ [extracellular] + H+ [extracellular] => Mn2+ [cytosol] + H+ [cytosol] | several | 2.A.55.-.- | 47715__SBML_DOTpSBML_DOT__peg_._2074 or 47715__SBML_DOTpSBML_DOT__peg_._2318 | -
cobalt transport in/out via permease (no H+) | Co2+ [cytosol] <=> Co2+ [extracellular] | several | - | 47715__SBML_DOTpSBML_DOT__peg_._1278 or 47715__SBML_DOTpSBML_DOT__peg_._1570 | -
arsenobetaine transport in via ABC system | H2O [cytosol] + ATP [cytosol] + ARSENOBETAINE [extracellular] => ADP [cytosol] + Phosphate [cytosol] + H+ [cytosol] + ARSENOBETAINE [cytosol] | several | - | (47715__SBML_DOTpSBML_DOT__peg_._1707 or 47715__SBML_DOTpSBML_DOT__peg_._929) and (47715__SBML_DOTpSBML_DOT__peg_._1707 or 47715__SBML_DOTpSBML_DOT__peg_._930) and (47715__SBML_DOTpSBML_DOT__peg_._1708 or 47715__SBML_DOTpSBML_DOT__peg_._927 or 47715__SBML_DOTpSBML_DOT__peg_._928) | -
L-methionine S-oxide transport via ABC system | H2O [cytosol] + ATP [cytosol] + L-Methionine S-oxide [extracellular] => ADP [cytosol] + Phosphate [cytosol] + H+ [cytosol] + L-Methionine S-oxide [cytosol] | several | - | (47715__SBML_DOTpSBML_DOT__peg_._2421 or 47715__SBML_DOTpSBML_DOT__peg_._2422 or 47715__SBML_DOTpSBML_DOT__peg_._2526 or 47715__SBML_DOTpSBML_DOT__peg_._2557 or 47715__SBML_DOTpSBML_DOT__peg_._322) and 47715__SBML_DOTpSBML_DOT__peg_._320 | -
Mercury (Hg+2) ABC transporter | H2O [cytosol] + ATP [cytosol] + Hg2+ [cytosol] => ADP [cytosol] + Phosphate [cytosol] + H+ [cytosol] + Hg2+ [extracellular] | several | - | 47715__SBML_DOTpSBML_DOT__peg_._1061 or 47715__SBML_DOTpSBML_DOT__peg_._1189 or 47715__SBML_DOTpSBML_DOT__peg_._3018 | -
oligopeptide-transporting ATPase | H2O [cytosol] + ATP [cytosol] + Ala-Leu [extracellular] => ADP [cytosol] + Phosphate [cytosol] + H+ [cytosol] + Ala-Leu [cytosol] | several | 3.6.3.23, 3.A.1.5.- | (47715__SBML_DOTpSBML_DOT__peg_._1318 or 47715__SBML_DOTpSBML_DOT__peg_._1990 or 47715__SBML_DOTpSBML_DOT__peg_._2708) or (47715__SBML_DOTpSBML_DOT__peg_._1315 or 47715__SBML_DOTpSBML_DOT__peg_._1988 or 47715__SBML_DOTpSBML_DOT__peg_._2706) or (47715__SBML_DOTpSBML_DOT__peg_._1317 or 47715__SBML_DOTpSBML_DOT__peg_._1989 or 47715__SBML_DOTpSBML_DOT__peg_._2709) or (47715__SBML_DOTpSBML_DOT__peg_._1986 or 47715__SBML_DOTpSBML_DOT__peg_._2209 or 47715__SBML_DOTpSBML_DOT__peg_._2705 or 47715__SBML_DOTpSBML_DOT__peg_._294 or 47715__SBML_DOTpSBML_DOT__peg_._741 or 47715__SBML_DOTpSBML_DOT__peg_._999) | -
cysteate transport via ABC system | H2O [cytosol] + ATP [cytosol] + L-Cysteate [extracellular] => ADP [cytosol] + Phosphate [cytosol] + H+ [cytosol] + L-Cysteate [cytosol] | several | - | 47715__SBML_DOTpSBML_DOT__peg_._2347 | -
oligopeptide-transporting ATPase | H2O [cytosol] + ATP [cytosol] + gly-asp-L [extracellular] => ADP [cytosol] + Phosphate [cytosol] + H+ [cytosol] + gly-asp-L [cytosol] | several | 3.6.3.23 | (47715__SBML_DOTpSBML_DOT__peg_._1318 or 47715__SBML_DOTpSBML_DOT__peg_._1990 or 47715__SBML_DOTpSBML_DOT__peg_._2708) or (47715__SBML_DOTpSBML_DOT__peg_._1315 or 47715__SBML_DOTpSBML_DOT__peg_._1988 or 47715__SBML_DOTpSBML_DOT__peg_._2706) or (47715__SBML_DOTpSBML_DOT__peg_._1317 or 47715__SBML_DOTpSBML_DOT__peg_._1989 or 47715__SBML_DOTpSBML_DOT__peg_._2709) or (47715__SBML_DOTpSBML_DOT__peg_._1986 or 47715__SBML_DOTpSBML_DOT__peg_._2209 or 47715__SBML_DOTpSBML_DOT__peg_._2705 or 47715__SBML_DOTpSBML_DOT__peg_._294 or 47715__SBML_DOTpSBML_DOT__peg_._741 or 47715__SBML_DOTpSBML_DOT__peg_._999) | -
MOPS transport via ABC system | H2O [cytosol] + ATP [cytosol] + MOPS [extracellular] => ADP [cytosol] + Phosphate [cytosol] + H+ [cytosol] + MOPS [cytosol] | several | - | 47715__SBML_DOTpSBML_DOT__peg_._2347 | -
cytochrome oxidase bd (menaquinol-8: 2 protons) | 0.5 O2 [cytosol] + 2 H+ [cytosol] + Menaquinol 8 [cytosol] => H2O [cytosol] + 2 H+ [extracellular] + Menaquinone 8 [cytosol] | several | - | (47715__SBML_DOTpSBML_DOT__peg_._150 or 47715__SBML_DOTpSBML_DOT__peg_._151 or 47715__SBML_DOTpSBML_DOT__peg_._2468) or (47715__SBML_DOTpSBML_DOT__peg_._150 or 47715__SBML_DOTpSBML_DOT__peg_._151 or 47715__SBML_DOTpSBML_DOT__peg_._2467) | -
Crotono-betaine ABC transport | H2O [cytosol] + ATP [cytosol] + crotonobetaine [extracellular] => ADP [cytosol] + Phosphate [cytosol] + H+ [cytosol] + crotonobetaine [cytosol] | several | - | (47715__SBML_DOTpSBML_DOT__peg_._1707 or 47715__SBML_DOTpSBML_DOT__peg_._929) and (47715__SBML_DOTpSBML_DOT__peg_._1707 or 47715__SBML_DOTpSBML_DOT__peg_._930) and (47715__SBML_DOTpSBML_DOT__peg_._1708 or 47715__SBML_DOTpSBML_DOT__peg_._927 or 47715__SBML_DOTpSBML_DOT__peg_._928) | -
sulfoacetate transport via ABC system | H2O [cytosol] + ATP [cytosol] + Sulfoacetate [extracellular] => ADP [cytosol] + Phosphate [cytosol] + H+ [cytosol] + Sulfoacetate [cytosol] | several | - | 47715__SBML_DOTpSBML_DOT__peg_._2347 | -
Dipeptide transport via ABC system (gly-pro-L) | H2O [cytosol] + ATP [cytosol] + gly-pro-L [extracellular] => ADP [cytosol] + Phosphate [cytosol] + H+ [cytosol] + gly-pro-L [cytosol] | several | 3.A.1.5.- | (47715__SBML_DOTpSBML_DOT__peg_._1318 or 47715__SBML_DOTpSBML_DOT__peg_._1990 or 47715__SBML_DOTpSBML_DOT__peg_._2708) or (47715__SBML_DOTpSBML_DOT__peg_._1315 or 47715__SBML_DOTpSBML_DOT__peg_._1988 or 47715__SBML_DOTpSBML_DOT__peg_._2706) or (47715__SBML_DOTpSBML_DOT__peg_._1317 or 47715__SBML_DOTpSBML_DOT__peg_._1989 or 47715__SBML_DOTpSBML_DOT__peg_._2709) or (47715__SBML_DOTpSBML_DOT__peg_._1986 or 47715__SBML_DOTpSBML_DOT__peg_._2209 or 47715__SBML_DOTpSBML_DOT__peg_._2705 or 47715__SBML_DOTpSBML_DOT__peg_._294 or 47715__SBML_DOTpSBML_DOT__peg_._741 or 47715__SBML_DOTpSBML_DOT__peg_._999) | -
maltohexaose transport via ABC system | H2O [cytosol] + ATP [cytosol] + Maltohexaose [extracellular] => ADP [cytosol] + Phosphate [cytosol] + H+ [cytosol] + Maltohexaose [cytosol] | several | - | 47715__SBML_DOTpSBML_DOT__peg_._511 | -
Gly-Leu ABC transporters | H2O [cytosol] + ATP [cytosol] + Gly-Leu [extracellular] => ADP [cytosol] + Phosphate [cytosol] + H+ [cytosol] + Gly-Leu [cytosol] | several | 3.A.1.5.- | (47715__SBML_DOTpSBML_DOT__peg_._1318 or 47715__SBML_DOTpSBML_DOT__peg_._1990 or 47715__SBML_DOTpSBML_DOT__peg_._2708) or (47715__SBML_DOTpSBML_DOT__peg_._1315 or 47715__SBML_DOTpSBML_DOT__peg_._1988 or 47715__SBML_DOTpSBML_DOT__peg_._2706) or (47715__SBML_DOTpSBML_DOT__peg_._1317 or 47715__SBML_DOTpSBML_DOT__peg_._1989 or 47715__SBML_DOTpSBML_DOT__peg_._2709) or (47715__SBML_DOTpSBML_DOT__peg_._1986 or 47715__SBML_DOTpSBML_DOT__peg_._2209 or 47715__SBML_DOTpSBML_DOT__peg_._2705 or 47715__SBML_DOTpSBML_DOT__peg_._294 or 47715__SBML_DOTpSBML_DOT__peg_._741 or 47715__SBML_DOTpSBML_DOT__peg_._999) | -
nonpolar-amino-acid-transporting ATPase | H2O [cytosol] + ATP [cytosol] + L-Isoleucine [extracellular] => ADP [cytosol] + Phosphate [cytosol] + H+ [cytosol] + L-Isoleucine [cytosol] | several | 3.6.3.22 | 47715__SBML_DOTpSBML_DOT__peg_._2170 | -
ABC-type manganese permease complex | H2O [cytosol] + ATP [cytosol] + Mn2+ [extracellular] => ADP [cytosol] + Phosphate [cytosol] + Mn2+ [cytosol] + H+ [cytosol] | several | 3.6.3.35, 3.A.1.15.-, 7.2.2.c | 47715__SBML_DOTpSBML_DOT__peg_._2326 and 47715__SBML_DOTpSBML_DOT__peg_._2327 and 47715__SBML_DOTpSBML_DOT__peg_._2328 | -
O2 transport via diffusion | O2 [extracellular] <=> O2 [cytosol] | several | - | - | -
Dipeptide transport via ABC system (gly-glu) | H2O [cytosol] + ATP [cytosol] + gly-glu-L [extracellular] => ADP [cytosol] + Phosphate [cytosol] + H+ [cytosol] + gly-glu-L [cytosol] | several | - | (47715__SBML_DOTpSBML_DOT__peg_._1318 or 47715__SBML_DOTpSBML_DOT__peg_._1990 or 47715__SBML_DOTpSBML_DOT__peg_._2708) or (47715__SBML_DOTpSBML_DOT__peg_._1315 or 47715__SBML_DOTpSBML_DOT__peg_._1988 or 47715__SBML_DOTpSBML_DOT__peg_._2706) or (47715__SBML_DOTpSBML_DOT__peg_._1317 or 47715__SBML_DOTpSBML_DOT__peg_._1989 or 47715__SBML_DOTpSBML_DOT__peg_._2709) or (47715__SBML_DOTpSBML_DOT__peg_._1986 or 47715__SBML_DOTpSBML_DOT__peg_._2209 or 47715__SBML_DOTpSBML_DOT__peg_._2705 or 47715__SBML_DOTpSBML_DOT__peg_._294 or 47715__SBML_DOTpSBML_DOT__peg_._741 or 47715__SBML_DOTpSBML_DOT__peg_._999) | -
methanesulfonate transport via ABC system | H2O [cytosol] + ATP [cytosol] + methanesulfonate [extracellular] => ADP [cytosol] + Phosphate [cytosol] + H+ [cytosol] + methanesulfonate [cytosol] | several | - | 47715__SBML_DOTpSBML_DOT__peg_._2347 | -
oligopeptide-transporting ATPase | H2O [cytosol] + ATP [cytosol] + Ala-Gln [extracellular] => ADP [cytosol] + Phosphate [cytosol] + H+ [cytosol] + Ala-Gln [cytosol] | several | 3.6.3.23, 3.A.1.5.- | (47715__SBML_DOTpSBML_DOT__peg_._1318 or 47715__SBML_DOTpSBML_DOT__peg_._1990 or 47715__SBML_DOTpSBML_DOT__peg_._2708) or (47715__SBML_DOTpSBML_DOT__peg_._1315 or 47715__SBML_DOTpSBML_DOT__peg_._1988 or 47715__SBML_DOTpSBML_DOT__peg_._2706) or (47715__SBML_DOTpSBML_DOT__peg_._1317 or 47715__SBML_DOTpSBML_DOT__peg_._1989 or 47715__SBML_DOTpSBML_DOT__peg_._2709) or (47715__SBML_DOTpSBML_DOT__peg_._1986 or 47715__SBML_DOTpSBML_DOT__peg_._2209 or 47715__SBML_DOTpSBML_DOT__peg_._2705 or 47715__SBML_DOTpSBML_DOT__peg_._294 or 47715__SBML_DOTpSBML_DOT__peg_._741 or 47715__SBML_DOTpSBML_DOT__peg_._999) | -
Uracil permease | H+ [extracellular] + Uracil [extracellular] <=> H+ [cytosol] + Uracil [cytosol] | several | 2.A.40.-.- | 47715__SBML_DOTpSBML_DOT__peg_._1344 | -
ATP phosphohydrolase (polar-amino-acid-importing) | H2O [cytosol] + ATP [cytosol] + L-Glutamine [extracellular] => ADP [cytosol] + Phosphate [cytosol] + L-Glutamine [cytosol] + H+ [cytosol] | several | 3.6.3.21, 7.4.2.1 | 47715__SBML_DOTpSBML_DOT__peg_._2042 or 47715__SBML_DOTpSBML_DOT__peg_._2413 | -
Dipeptide transport via ABC system (met-ala) | H2O [cytosol] + ATP [cytosol] + met-L-ala-L [extracellular] => ADP [cytosol] + Phosphate [cytosol] + H+ [cytosol] + met-L-ala-L [cytosol] | several | 3.A.1.5.- | (47715__SBML_DOTpSBML_DOT__peg_._1318 or 47715__SBML_DOTpSBML_DOT__peg_._1990 or 47715__SBML_DOTpSBML_DOT__peg_._2708) or (47715__SBML_DOTpSBML_DOT__peg_._1315 or 47715__SBML_DOTpSBML_DOT__peg_._1988 or 47715__SBML_DOTpSBML_DOT__peg_._2706) or (47715__SBML_DOTpSBML_DOT__peg_._1317 or 47715__SBML_DOTpSBML_DOT__peg_._1989 or 47715__SBML_DOTpSBML_DOT__peg_._2709) or (47715__SBML_DOTpSBML_DOT__peg_._1986 or 47715__SBML_DOTpSBML_DOT__peg_._2209 or 47715__SBML_DOTpSBML_DOT__peg_._2705 or 47715__SBML_DOTpSBML_DOT__peg_._294 or 47715__SBML_DOTpSBML_DOT__peg_._741 or 47715__SBML_DOTpSBML_DOT__peg_._999) | -
nonpolar-amino-acid-transporting ATPase | H2O [cytosol] + ATP [cytosol] + L-Valine [extracellular] => ADP [cytosol] + Phosphate [cytosol] + H+ [cytosol] + L-Valine [cytosol] | several | 3.6.3.22 | 47715__SBML_DOTpSBML_DOT__peg_._2170 | -
Dipeptide transport via ABC system (gly-asn) | H2O [cytosol] + ATP [cytosol] + gly-asn-L [extracellular] => ADP [cytosol] + Phosphate [cytosol] + H+ [cytosol] + gly-asn-L [cytosol] | several | 3.A.1.5.- | (47715__SBML_DOTpSBML_DOT__peg_._1318 or 47715__SBML_DOTpSBML_DOT__peg_._1990 or 47715__SBML_DOTpSBML_DOT__peg_._2708) or (47715__SBML_DOTpSBML_DOT__peg_._1315 or 47715__SBML_DOTpSBML_DOT__peg_._1988 or 47715__SBML_DOTpSBML_DOT__peg_._2706) or (47715__SBML_DOTpSBML_DOT__peg_._1317 or 47715__SBML_DOTpSBML_DOT__peg_._1989 or 47715__SBML_DOTpSBML_DOT__peg_._2709) or (47715__SBML_DOTpSBML_DOT__peg_._1986 or 47715__SBML_DOTpSBML_DOT__peg_._2209 or 47715__SBML_DOTpSBML_DOT__peg_._2705 or 47715__SBML_DOTpSBML_DOT__peg_._294 or 47715__SBML_DOTpSBML_DOT__peg_._741 or 47715__SBML_DOTpSBML_DOT__peg_._999) | -
Potassium uptake | K+ [extracellular] <=> K+ [cytosol] | several | 1.A.1.-.- | 47715__SBML_DOTpSBML_DOT__peg_._1838 | -
oligopeptide-transporting ATPase | H2O [cytosol] + ATP [cytosol] + Ala-His [extracellular] => ADP [cytosol] + Phosphate [cytosol] + H+ [cytosol] + Ala-His [cytosol] | several | 3.6.3.23, 3.A.1.5.- | (47715__SBML_DOTpSBML_DOT__peg_._1318 or 47715__SBML_DOTpSBML_DOT__peg_._1990 or 47715__SBML_DOTpSBML_DOT__peg_._2708) or (47715__SBML_DOTpSBML_DOT__peg_._1315 or 47715__SBML_DOTpSBML_DOT__peg_._1988 or 47715__SBML_DOTpSBML_DOT__peg_._2706) or (47715__SBML_DOTpSBML_DOT__peg_._1317 or 47715__SBML_DOTpSBML_DOT__peg_._1989 or 47715__SBML_DOTpSBML_DOT__peg_._2709) or (47715__SBML_DOTpSBML_DOT__peg_._1986 or 47715__SBML_DOTpSBML_DOT__peg_._2209 or 47715__SBML_DOTpSBML_DOT__peg_._2705 or 47715__SBML_DOTpSBML_DOT__peg_._294 or 47715__SBML_DOTpSBML_DOT__peg_._741 or 47715__SBML_DOTpSBML_DOT__peg_._999) | -
thiamine transport via ABC system | H2O [cytosol] + ATP [cytosol] + Thiamin [extracellular] => ADP [cytosol] + Phosphate [cytosol] + H+ [cytosol] + Thiamin [cytosol] | several | 7.6.2.p | 47715__SBML_DOTpSBML_DOT__peg_._2218 and 47715__SBML_DOTpSBML_DOT__peg_._2219 | -
Myo-inositol transporter 1 | H+ [extracellular] + L-Inositol [extracellular] <=> H+ [cytosol] + L-Inositol [cytosol] | several | - | 47715__SBML_DOTpSBML_DOT__peg_._1450 or 47715__SBML_DOTpSBML_DOT__peg_._2534 | -
CO2 transporter via diffusion | CO2 [extracellular] <=> CO2 [cytosol] | several | - | - | -
NMN permease | Nicotinamide ribonucleotide [extracellular] => Nicotinamide ribonucleotide [cytosol] | several | - | - | -
Octadecanoate transport via proton symport | H+ [extracellular] + ocdca [extracellular] => H+ [cytosol] + ocdca [cytosol] | several | - | - | -
spermidine transport via ABC system | H2O [cytosol] + ATP [cytosol] + Spermidine [extracellular] => ADP [cytosol] + Phosphate [cytosol] + H+ [cytosol] + Spermidine [cytosol] | several | 3.6.3.31 | - | -
Menaquinone transport | Menaquinone 7 [extracellular] => Menaquinone 7 [cytosol] | several | - | - | -
L-tryptophan transport in via proton symport | L-Tryptophan [extracellular] + H+ [extracellular] => L-Tryptophan [cytosol] + H+ [cytosol] | several | 2.A.3.1.- | - | -
Heme transport via ABC system | H2O [cytosol] + ATP [cytosol] + Heme [extracellular] => ADP [cytosol] + Phosphate [cytosol] + Heme [cytosol] + H+ [cytosol] | several | - | - | -
Pantothenate sodium symporter | PAN [extracellular] + Na+ [extracellular] => PAN [cytosol] + Na+ [cytosol] | several | - | - | -
sulfate transport in via proton symport | Sulfate [extracellular] + H+ [extracellular] => Sulfate [cytosol] + H+ [cytosol] | several | 2.A.53.-.- | - | -
chlorideion transport out via diffusion | Cl- [extracellular] => Cl- [cytosol] | several | - | - | -
calcium transport in/out via proton antiporter | Ca2+ [extracellular] + H+ [cytosol] => Ca2+ [cytosol] + H+ [extracellular] | several | 2.A.19.-.- | - | -
ATP phosphohydrolase (polar-amino-acid-importing) | H2O [cytosol] + ATP [cytosol] + L-Arginine [extracellular] => ADP [cytosol] + Phosphate [cytosol] + L-Arginine [cytosol] + H+ [cytosol] | several | 3.6.3.21, 3.A.1.3.- | - | -
folate transport via proton simport | H+ [extracellular] + Folate [extracellular] => H+ [cytosol] + Folate [cytosol] | several | - | - | -
Copper transport via ABC system | H2O [cytosol] + ATP [cytosol] + Cu2+ [extracellular] => ADP [cytosol] + Phosphate [cytosol] + Cu2+ [cytosol] + H+ [cytosol] | several | - | 47715__SBML_DOTpSBML_DOT__peg_._1061 or 47715__SBML_DOTpSBML_DOT__peg_._1189 or 47715__SBML_DOTpSBML_DOT__peg_._3018 | -
Copper-transporting ATPase | H2O [cytosol] + ATP [cytosol] + Cu2+ [cytosol] => ADP [cytosol] + Phosphate [cytosol] + Cu2+ [extracellular] + H+ [cytosol] | several | 3.6.3.-, 3.6.3.4, 3.A.3.-.- | 47715__SBML_DOTpSBML_DOT__peg_._1061 or 47715__SBML_DOTpSBML_DOT__peg_._1189 or 47715__SBML_DOTpSBML_DOT__peg_._3018 | -
Mg2+-importing ATPase | H2O [cytosol] + ATP [cytosol] + Mg [extracellular] => ADP [cytosol] + Phosphate [cytosol] + H+ [cytosol] + Mg [cytosol] | several | 3.6.3.2, 7.2.2.m | - | -
magnesium transport in/out via permease (no H+) | Mg [cytosol] <=> Mg [extracellular] | several | 1.A.35.-.- | 47715__SBML_DOTpSBML_DOT__peg_._1278 or 47715__SBML_DOTpSBML_DOT__peg_._1570 | -
monosaccharide-transporting ATPase | H2O [cytosol] + ATP [cytosol] + D-Ribose [extracellular] => ADP [cytosol] + Phosphate [cytosol] + H+ [cytosol] + D-Ribose [cytosol] | several | 3.6.3.17 | 47715__SBML_DOTpSBML_DOT__peg_._2230 and 47715__SBML_DOTpSBML_DOT__peg_._2231 and 47715__SBML_DOTpSBML_DOT__peg_._2232 | -
D-ribose transport out via ABC system | H2O [cytosol] + ATP [cytosol] + D-Ribose [cytosol] => ADP [cytosol] + Phosphate [cytosol] + H+ [cytosol] + D-Ribose [extracellular] | several | 3.A.1.2.- | 47715__SBML_DOTpSBML_DOT__peg_._2230 and 47715__SBML_DOTpSBML_DOT__peg_._2231 and 47715__SBML_DOTpSBML_DOT__peg_._2232 | -

Subsystem: Transport